One subsystem of Mergem of Model Exported from COBRA Toolbox translated to bigg (mergem v1.1.0) (felipeg210303/Bacillus_GEMs_Paper), a genome-scale metabolic model of Bacillus subtilis subsp. subtilis str. 168: 5 reactions and 3 genes.
The model file names no subsystems; reactions are grouped by the subsystem or pathway that their identifiers have in BiGG, VMH, KEGG or MetaCyc, so a group may be only a fragment of its pathway.

reaction | equation | compartment | EC | gene rule | PMID
(2R,3S)-3-methylmalate:NAD+oxidoreductase | D-erythro-3-Methylmalate + NAD+|NAD|Nicotinamide adenine dinucleotide|DPN|Diphosphopyridine nucleotide|Nadide|Nicotinamideadeninedinucleotide|nad → 2-Oxobutanoate|2-Ketobutyric acid|2-Oxobutyric acid|2-Oxobutyrate|2-Oxobutanoic acid|alpha-Ketobutyric acid|alpha-Ketobutyrate|2-oxobutanoate + CO2|Carbon dioxide|co2 + H+|h+ + NADH|DPNH|Nicotinamide adenine dinucleotide - reduced|Nicotinamideadeninedinucleotide-reduced|nadh | unknown or cytosol or extracellular | - | ilvC [BSU28290] | -
Acetolactate synthase small subunit (EC 2.2.1.6);Acetolactate synthase large subunit (EC 2.2.1.6)(BSU28310) | 2-Oxobutanoate|2-Ketobutyric acid|2-Oxobutyric acid|2-Oxobutyrate|2-Oxobutanoic acid|alpha-Ketobutyric acid|alpha-Ketobutyrate|2-oxobutanoate + 2-(alpha-Hydroxyethyl)thiamine diphosphate|2-Hydroxyethyl-ThPP ⇌ (S)-2-Aceto-2-hydroxybutanoate|(S)-2-Hydroxy-2-ethyl-3-oxobutanoate|S-2-Aceto-2-hydroxybutanoate + Thiamin diphosphate|Thiamine diphosphate|Thiamin pyrophosphate|TPP|ThPP|Thiaminediphosphate | unknown or cytosol or extracellular | 2.2.1.6 | ilvH [BSU28300] and ilvB [BSU28310] | -
Ketol-acid reductoisomerase (EC 1.1.1.86) | (S)-2-Aceto-2-hydroxybutanoate|(S)-2-Hydroxy-2-ethyl-3-oxobutanoate|S-2-Aceto-2-hydroxybutanoate ⇌ (R)-3-Hydroxy-3-methyl-2-oxopentanoate | unknown or cytosol or extracellular | - | ilvC [BSU28290] | -
Ketol-acid reductoisomerase (EC 1.1.1.86) | 2,3-Dihydroxy-3-methylpentanoate|2,3-Dihydroxy-3-methylvalerate|2,3-dihydroxy-3-methylvalerate|2,3-dihydroxy-3-methylpentanoate|(R)-2,3-Dihydroxy-3-methylpentanoate|(R)-2,3-Dihydroxy-3-methylvalerate|(2R,3R)-2,3-Dihydroxy-3-methylpentanoate|R-2-3-Dihydroxy-3-methylpentanoate + NADP+|NADP|Nicotinamide adenine dinucleotide phosphate|beta-Nicotinamide adenine dinucleotide phosphate|TPN|Triphosphopyridine nucleotide|Nicotinamide adenine dinucleotide phosphate -|Nicotinamideadeninedinucleotidephosphate|nadp ⇌ H+|h+ + (R)-3-Hydroxy-3-methyl-2-oxopentanoate + NADPH|TPNH|Nicotinamide adenine dinucleotide phosphate - reduced|Nicotinamideadeninedinucleotidephosphate-reduced|nadph | unknown or cytosol or extracellular | - | ilvC [BSU28290] | -
Ketol-acid reductoisomerase (EC 1.1.1.86) | 2,3-Dihydroxy-3-methylbutanoate|2,3-Dihydroxy-isovalerate|2,3-Dihydroxy-isovaleric acid|2,3-dihydroxy-3-methylbutanoate|(R)-2,3-Dihydroxy-3-methylbutanoate|(R)-2,3-Dihydroxy-isovalerate|(R)-2,3-Dihydroxy-isovaleric acid|(2R)-2,3-Dihydroxy-3-methylbutanoate|R-2-3-Dihydroxy-3-methylbutanoate|2,3-dihydroxy-isovalerate + NADP+|NADP|Nicotinamide adenine dinucleotide phosphate|beta-Nicotinamide adenine dinucleotide phosphate|TPN|Triphosphopyridine nucleotide|Nicotinamide adenine dinucleotide phosphate -|Nicotinamideadeninedinucleotidephosphate|nadp ⇌ 3-Hydroxy-3-methyl-2-oxobutanoic acid|3-Hydroxy-3-methyl-2-oxobutanoate|2-Oxo-3-hydroxyisovalerate + H+|h+ + NADPH|TPNH|Nicotinamide adenine dinucleotide phosphate - reduced|Nicotinamideadeninedinucleotidephosphate-reduced|nadph | unknown or cytosol or extracellular | 1.1.1.86 | ilvC [BSU28290] | -

Subsystem: Valine, leucine and isoleucine biosynthesis